A KEGG organism pathway
Organism: Mycoplasmoides gallisepticum F (Prokaryotes > Bacteria > Mycoplasmatota > Mycoplasmoides)
The steps and any description are KEGG's general ones. This genome's genes are matched to them by orthology.

## Reaction sequence 1 (genes listed for only part of it)
1. UMP <=> UDP. ATP + UMP <=> ADP + UDP (R00158, EC 2.7.4.22). Catalysed by uridylate kinase: pyrH (MGF_0651).
2. UDP <=> UTP. Reaction R00156. No gene is listed for this step.
3. UTP => CTP. ATP + UTP + Ammonia <=> ADP + Orthophosphate + CTP (R00571, EC 6.3.4.2). Catalysed by CTP synthase: pyrG (MGF_1401). Alternatively: ATP + UTP + L-Glutamine + H2O <=> ADP + Orthophosphate + CTP + L-Glutamate (R00573, EC 6.3.4.2). Catalysed by CTP synthase: pyrG.
4. CTP <=> CDP. Reaction R00570. No gene is listed for this step.

## Reaction sequence 2 (genes listed for only part of it)
1. Tetrahydrofolate => 5,10-Methylenetetrahydrofolate. 5,10-Methylenetetrahydrofolate + Glycine + H2O <=> Tetrahydrofolate + L-Serine (R00945, EC 2.1.2.1). Catalysed by glycine hydroxymethyltransferase: glyA (MGF_4004).
2. 5,10-Methylenetetrahydrofolate <=> 5,10-Methenyltetrahydrofolate. 5,10-Methylenetetrahydrofolate + NADP+ <=> 5,10-Methenyltetrahydrofolate + NADPH (R01220, EC 1.5.1.5). Catalysed by methylenetetrahydrofolate dehydrogenase (NADP+) / methenyltetrahydrofolate cyclohydrolase: folD (MGF_5609).
3. 5,10-Methenyltetrahydrofolate <=> 10-Formyltetrahydrofolate. 5,10-Methenyltetrahydrofolate + H2O <=> 10-Formyltetrahydrofolate + H+ (R01655, EC 3.5.4.9). Catalysed by methylenetetrahydrofolate dehydrogenase (NADP+) / methenyltetrahydrofolate cyclohydrolase: folD.
4. 10-Formyltetrahydrofolate => Tetrahydrofolate. Reaction R00943. No gene is listed for this step.

## Further reactions
  L-Glutamate => L-Glutamyl-tRNA(Glu). tRNA(Glu) + L-Glutamate + ATP <=> L-Glutamyl-tRNA(Glu) + Diphosphate + AMP (R05578, EC 6.1.1.17, 6.1.1.24). Catalysed by glutamyl-tRNA synthetase: gltX (MGF_5602).
  5-Amino-6-(5'-phospho-D-ribitylamino)uracil => 5-Amino-6-(1-D-ribitylamino)uracil. 5-Amino-6-(5'-phospho-D-ribitylamino)uracil + H2O <=> 5-Amino-6-(1-D-ribitylamino)uracil + Orthophosphate (R07280, EC 3.1.3.104). Catalysed by 5-amino-6-(5-phospho-D-ribitylamino)uracil phosphatase: MGF_1879, MGF_2020.
  Adenylyl-[sulfur-carrier protein] => Thiocarboxy-[sulfur-carrier protein]. [Enzyme]-S-sulfanylcysteine + Adenylyl-[sulfur-carrier protein] + Reduced acceptor <=> AMP + Thiocarboxy-[sulfur-carrier protein] + [Enzyme]-cysteine + Acceptor (R07461, EC 2.8.1.4). Catalysed by tRNA uracil 4-sulfurtransferase: thiI (MGF_2460).
  Nicotinate D-ribonucleotide => Deamino-NAD+. ATP + Nicotinate D-ribonucleotide <=> Diphosphate + Deamino-NAD+ (R03005, EC 2.7.7.18). Catalysed by nicotinate-nucleotide adenylyltransferase: nadD (MGF_3048).
  D-Fructose 6-phosphate => D-Mannose 6-phosphate. D-Mannose 6-phosphate <=> D-Fructose 6-phosphate (R00772, EC 5.3.1.8). Catalysed by mannose-6-phosphate isomerase: manA (MGF_5173).
  Dephospho-CoA => CoA. ATP + Dephospho-CoA <=> ADP + CoA (R00130, EC 2.7.1.24). Catalysed by dephospho-CoA kinase: coaE (MGF_4330).
  3-Aminopropanal => beta-Alanine. 3-Aminopropanal + NAD+ + H2O <=> beta-Alanine + NADH + H+ (R00904, EC 1.2.1.3). Catalysed by aldehyde dehydrogenase (NAD+): MGF_5586.
  AMP => ADP. ATP + AMP <=> 2 ADP (R00127, EC 2.7.4.3). Catalysed by adenylate kinase: adk (MGF_0467).
  GTP => 7,8-Dihydroneopterin 3'-triphosphate. GTP + H2O <=> 7,8-Dihydroneopterin 3'-triphosphate + Formate (R00424, EC 3.5.4.16). Catalysed by GTP cyclohydrolase I: MGF_3217.
  NAD+ => NADP+. ATP + NAD+ <=> ADP + NADP+ (R00104, EC 2.7.1.23). Catalysed by NAD+ kinase: ppnK (MGF_1890), ppnK (MGF_2031).
  Enzyme N6-(dihydrolipoyl)lysine <=> Enzyme N6-(lipoyl)lysine. Enzyme N6-(dihydrolipoyl)lysine + NAD+ <=> Enzyme N6-(lipoyl)lysine + NADH + H+ (R07618, EC 1.8.1.4). Catalysed by dihydrolipoyl dehydrogenase: lpd (MGF_2598).
  L-Methionine => S-Adenosyl-L-methionine. Orthophosphate + Diphosphate + S-Adenosyl-L-methionine <=> ATP + L-Methionine + H2O (R00177, EC 2.5.1.6). Catalysed by S-adenosylmethionine synthetase: metK (MGF_2728).
  Octanoic acid => [Lipoyl-carrier protein E2]-N6-octanoyl-L-lysine. ATP + Octanoic acid + Lipoyl-carrier protein E2 <=> [Lipoyl-carrier protein E2]-N6-octanoyl-L-lysine + AMP + Diphosphate (R12429, EC 6.3.1.20). Catalysed by lipoate---protein ligase: lplA (MGF_2607).

The pathway described above: Biosynthesis of cofactors - Mycoplasmoides gallisepticum F
KEGG pathway mgf01240
Class: Pathway map
